Cofactor and Prosthetic Group Biosynthesis in Corynebacterium coyleae DSM 44184
Subsystem of EMBL GEMs Corynebacterium coyleae DSM 44184, a genome-scale metabolic model of Corynebacterium coyleae DSM 44184. It holds 96 reactions and 80 genes.
The model file names no subsystems; reactions are grouped by the subsystem or pathway that their identifiers have in BiGG, VMH, KEGG or MetaCyc, so a group may be only a fragment of its pathway.

1. 4-aminobenzoate synthase, EC 4.1.3.38
   4-amino-4-deoxychorismate -> 4-Aminobenzoate + H+ + Pyruvate  (cytosol)
   Genes: I6L55_RS02595 [WP_070423034_1] or mltG [WP_092102685_1]

2. Dihydropteroate synthase, EC 2.5.1.15
   4-Aminobenzoate + 6-hydroxymethyl-dihydropterin pyrophosphate -> Dihydropteroate + Diphosphate  (cytosol)
   Genes: folP [WP_092100661_1] or WP_092103053.1

3. Dihydrofolate synthase, EC 6.3.2.17
   ATP + Dihydropteroate + L-Glutamate -> ADP + 7,8-Dihydrofolate + H+ + Phosphate  (cytosol)
   Genes: I6L55_RS01970 [WP_092100514_1]

4. Dihydrofolate reductase, EC 1.5.1.3
   7,8-Dihydrofolate + H+ + NADPH <-> NADP+ + 5,6,7,8-Tetrahydrofolate  (cytosol)
   Genes: I6L55_RS08615 [WP_070421488_1]

5. 1-deoxy-D-xylulose 5-phosphate synthase, EC 2.2.1.7
   Glyceraldehyde 3-phosphate + H+ + Pyruvate -> CO2 + 1-deoxy-D-xylulose 5-phosphate  (cytosol)
   Genes: dxs [WP_092100101_1]

6. 1-deoxy-D-xylulose reductoisomerase, EC 1.1.1.267
   1-deoxy-D-xylulose 5-phosphate + H+ + NADPH -> 2-C-methyl-D-erythritol 4-phosphate + NADP+  (cytosol)
   Genes: dxr [WP_070483892_1]

7. 2-C-methyl-D-erythritol 4-phosphate cytidylyltransferase, EC 2.7.7.60
   2-C-methyl-D-erythritol 4-phosphate + CTP + H+ -> 4-(cytidine 5'-diphospho)-2-C-methyl-D-erythritol + Diphosphate  (cytosol)

8. 4-(cytidine 5'-diphospho)-2-C-methyl-D-erythritol kinase, EC 2.7.1.148
   4-(cytidine 5'-diphospho)-2-C-methyl-D-erythritol + ATP -> 2-phospho-4-(cytidine 5'-diphospho)-2-C-methyl-D-erythritol + ADP + H+  (cytosol)
   Genes: I6L55_RS08910 [WP_092101945_1]

9. 2-C-methyl-D-erythritol 2,4-cyclodiphosphate synthase, EC 4.6.1.12
   2-phospho-4-(cytidine 5'-diphospho)-2-C-methyl-D-erythritol -> 2-C-methyl-D-erythritol 2,4-cyclodiphosphate + CMP  (cytosol)
   Genes: ispF [WP_070422499_1]

10. 2C-methyl-D-erythritol 2,4 cyclodiphosphate dehydratase
   2-C-methyl-D-erythritol 2,4-cyclodiphosphate + NADH -> 1-hydroxy-2-methyl-2-(E)-butenyl 4-diphosphate + H2O + NAD+  (cytosol)
   Genes: ispG [WP_070422393_1]

11. 1-hydroxy-2-methyl-2-(E)-butenyl 4-diphosphate reductase (dmpp), EC 1.17.1.2
   H+ + 1-hydroxy-2-methyl-2-(E)-butenyl 4-diphosphate + NADH -> Dimethylallyl diphosphate + H2O + NAD+  (cytosol)
   Genes: I6L55_RS09320 [WP_070421675_1] or rpsA [WP_070422931_1]

12. Dimethylallyltranstransferase, EC 2.5.1.1
   Dimethylallyl diphosphate + Isopentenyl diphosphate -> Geranyl diphosphate + Diphosphate  (cytosol)
   Genes: I6L55_RS06535 [WP_070614254_1] or WP_092102756.1

13. Geranyltranstransferase, EC 2.5.1.10
   Geranyl diphosphate + Isopentenyl diphosphate -> Farnesyl diphosphate + Diphosphate  (cytosol)
   Genes: I6L55_RS09245 [WP_070482580_1] or I6L55_RS06535 [WP_070614254_1]

14. Octaprenyl pyrophosphate synthase, EC 2.5.1.90
   Farnesyl diphosphate + 5 Isopentenyl diphosphate -> All-trans-Octaprenyl diphosphate + 5 Diphosphate  (cytosol)
   Genes: I6L55_RS06535 [WP_070614254_1]

15. 1,4-dihydroxy-2-naphthoate octaprenyltransferase
   1,4-Dihydroxy-2-naphthoate + All-trans-Octaprenyl diphosphate -> 2-Demethylmenaquinone 8 + CO2 + H+ + Diphosphate  (cytosol)
   Genes: I6L55_RS06120 [WP_092102931_1]

16. 1-hydroxy-2-methyl-2-(E)-butenyl 4-diphosphate reductase (ipdp), EC 1.17.1.2
   H+ + 1-hydroxy-2-methyl-2-(E)-butenyl 4-diphosphate + NADH -> H2O + Isopentenyl diphosphate + NAD+  (cytosol)
   Genes: I6L55_RS09320 [WP_070421675_1] or rpsA [WP_070422931_1]

17. Thiazole phosphate synthesis
   ATP + L-Cysteine + 1-deoxy-D-xylulose 5-phosphate + L-Tyrosine -> 4-Methyl-5-(2-phosphoethyl)-thiazole + L-Alanine + AMP + CO2 + H+ + H2O + Diphosphate + 4-Hydroxy-benzyl alcohol  (cytosol)
   Genes: I6L55_RS08015 [WP_092101656_1] or thiO [WP_092101659_1]

18. Thiamine-phosphate diphosphorylase, EC 2.5.1.3
   2-Methyl-4-amino-5-hydroxymethylpyrimidine diphosphate + 4-Methyl-5-(2-phosphoethyl)-thiazole + H+ -> Diphosphate + Thiamin monophosphate  (cytosol)
   Genes: I6L55_RS08030 [WP_092101662_1]

19. Thiamine-phosphate kinase, EC 2.7.4.16
   ATP + Thiamin monophosphate -> ADP + Thiamine diphosphate  (cytosol)
   Genes: I6L55_RS10555 [WP_092102433_1]

20. 2-oxoglutarate decarboxylase, EC 4.1.1.71
   2-Oxoglutarate + H+ + Thiamine diphosphate -> CO2 + Succinate semialdehyde-thiamin diphosphate anion  (cytosol)
   Genes: menD [WP_092101418_1]

21. 2-succinyl-6-hydroxy-2,4-cyclohexadiene 1-carboxylate synthase
   Isochorismate + Succinate semialdehyde-thiamin diphosphate anion -> 2-Succinyl-6-hydroxy-2,4-cyclohexadiene-1-carboxylate + Pyruvate + Thiamine diphosphate  (cytosol)
   Genes: menD [WP_092101418_1]

22. O-succinylbenzoate-CoA synthase, EC 4.2.1.113
   2-Succinyl-6-hydroxy-2,4-cyclohexadiene-1-carboxylate -> H2O + O-Succinylbenzoate  (cytosol)
   Genes: I6L55_RS06475 [WP_092101412_1]

23. O-succinylbenzoate-CoA ligase, EC 6.2.1.26
   ATP + CoA + O-Succinylbenzoate -> AMP + Diphosphate + O-Succinylbenzoyl-CoA  (cytosol)
   Genes: I6L55_RS05720 [WP_092102919_1] or WP_092102943.1

24. Naphthoate synthase, EC 4.1.3.36
   O-Succinylbenzoyl-CoA -> CoA + 1,4-Dihydroxy-2-naphthoate  (cytosol)
   Genes: I6L55_RS06455 [WP_070421749_1]

25. Thiamin pyrophosphatase, EC 3.6.1.15
   H2O + Thiamine diphosphate -> H+ + Phosphate + Thiamin monophosphate  (cytosol)
   Genes: WP_092101045.1

26. Alanine transaminase
   L-Alanine + Pyridoxal 5'-phosphate -> Pyridoxamine 5'-phosphate + Pyruvate  (cytosol)

27. Hypothetical enyme, EC 3.1.3.74
   H2O + Pyridoxamine 5'-phosphate -> Phosphate + Pyridoxamine  (cytosol)
   Genes: I6L55_RS01265 [WP_070422122_1]

28. Pyridoxamine kinase, EC 2.7.1.35
   ATP + Pyridoxamine -> ADP + H+ + Pyridoxamine 5'-phosphate  (cytosol)
   Genes: pdxY [WP_070613979_1]

29. Pyridoxamine 5'-phosphate oxidase, EC 1.4.3.5
   H2O + O2 + Pyridoxamine 5'-phosphate -> Hydrogen peroxide + Ammonium + Pyridoxal 5'-phosphate  (cytosol)
   Genes: WP_092102108.1

30. Pyridoxal 5-phosphate phosphatase, EC 3.1.3.74
   H2O + Pyridoxal 5'-phosphate -> Phosphate + Pyridoxal  (cytosol)
   Genes: I6L55_RS01265 [WP_070422122_1] or pdxY [WP_070613979_1] or I6L55_RS03865 [WP_092100874_1] or I6L55_RS07185 [WP_092101519_1] or I6L55_RS09015 [WP_092101977_1]

31. Pyridoxal kinase, EC 2.7.1.35
   ATP + Pyridoxal -> ADP + H+ + Pyridoxal 5'-phosphate  (cytosol)
   Genes: pdxY [WP_070613979_1]

32. 4-amino-2-methyl-5-phosphomethylpyrimidine synthetase
   5-amino-1-(5-phospho-D-ribosyl)imidazole + H2O -> 4-Amino-2-methyl-5-phosphomethylpyrimidine + 2 Formate + 4 H+  (cytosol)
   Genes: thiC [WP_092103000_1]

33. Phosphomethylpyrimidine kinase, EC 2.7.4.7
   4-Amino-2-methyl-5-phosphomethylpyrimidine + ATP -> 2-Methyl-4-amino-5-hydroxymethylpyrimidine diphosphate + ADP  (cytosol)
   Genes: WP_092101458.1

34. 2-Methyl-4-amino-5-hydroxymethylpyrimidine diphosphatase
   2-Methyl-4-amino-5-hydroxymethylpyrimidine diphosphate + H2O -> 4-Amino-2-methyl-5-phosphomethylpyrimidine + H+ + Phosphate  (cytosol)
   Genes: WP_092101045.1 or I6L55_RS07185 [WP_092101519_1] or I6L55_RS09015 [WP_092101977_1]

35. 4-amino-2-methyl-5-phosphomethylpyrimidine synthetase
   5-amino-1-(5-phospho-D-ribosyl)imidazole + H2O + NAD+ -> 4-Amino-2-methyl-5-phosphomethylpyrimidine + 2 Formate + 3 H+ + NADH  (cytosol)
   Genes: thiC [WP_092103000_1]

36. Biotin synthase (ala-L producing)
   L-Cysteine + Dethiobiotin -> L-Alanine + Biotin + 2 H+  (cytosol)
   Genes: bioB [WP_092101533_1]

37. Biotin synthase, EC 2.8.1.6
   Dethiobiotin + 2 Sulfur <-> Biotin + Hydrogen sulfide  (cytosol)
   Genes: bioB [WP_092101533_1]

38. 3,4-Dihydroxy-2-butanone-4-phosphate synthase, EC 4.1.99.12
   D-Ribulose 5-phosphate -> 3,4-dihydroxy-2-butanone 4-phosphate + Formate + H+  (cytosol)

39. Riboflavin synthase, EC 2.5.1.78
   4-(1-D-Ribitylamino)-5-aminouracil + 3,4-dihydroxy-2-butanone 4-phosphate -> 6,7-Dimethyl-8-(1-D-ribityl)lumazine + 2 H2O + Phosphate  (cytosol)
   Genes: ribH [WP_070423117_1] and I6L55_RS11525 [WP_092102645_1]

40. Riboflavin synthase, EC 2.5.1.9
   2 6,7-Dimethyl-8-(1-D-ribityl)lumazine -> 4-(1-D-Ribitylamino)-5-aminouracil + Riboflavin  (cytosol)
   Genes: ribH [WP_070423117_1] and I6L55_RS11525 [WP_092102645_1]

41. Riboflavin kinase, EC 2.7.1.26
   ATP + Riboflavin -> ADP + FMN + H+  (cytosol)
   Genes: WP_070451068.1

42. FMN adenylyltransferase, EC 2.7.7.2
   ATP + FMN + H+ -> FAD + Diphosphate  (cytosol)
   Genes: WP_070451068.1

43. FMN reductase, EC 1.5.1.42
   FMN + H+ + NADH -> Reduced FMN + NAD+  (cytosol)
   Genes: I6L55_RS09080 [WP_092102003_1]

44. FMN reductase, EC 1.5.1.39
   FMN + H+ + NADPH -> Reduced FMN + NADP+  (cytosol)
   Genes: I6L55_RS09080 [WP_092102003_1]

45. GDP diphosphokinase, EC 2.7.6.5
   ATP + GDP -> AMP + H+ + Guanosine 3',5'-bis(diphosphate)  (cytosol)
   Genes: I6L55_RS10470 [WP_070450069_1]

46. Guanosine-3',5'-bis(diphosphate) 3'-diphosphatase, EC 3.1.7.2
   H2O + Guanosine 3',5'-bis(diphosphate) -> GDP + Diphosphate  (cytosol)
   Genes: I6L55_RS10470 [WP_070450069_1]

47. Glutathione oxidoreductase, EC 1.8.1.7
   Oxidized glutathione + H+ + NADPH <-> 2 Reduced glutathione + NADP+  (cytosol)
   Genes: mtr [WP_092100200_1]

48. GTP cyclohydrolase I, EC 3.5.4.16
   GTP + H2O -> 2-Amino-4-hydroxy-6-(erythro-1,2,3-trihydroxypropyl)dihydropteridine triphosphate + Formate + H+  (cytosol)
   Genes: folE [WP_070422479_1]

49. Dihydroneopterin triphosphate pyrophosphatase, EC 3.6.1.67
   2-Amino-4-hydroxy-6-(erythro-1,2,3-trihydroxypropyl)dihydropteridine triphosphate + H2O -> Dihydroneopterin monophosphate + H+ + Diphosphate  (cytosol)
   Genes: I6L55_RS03135 [WP_070422437_1] or I6L55_RS07360 [WP_070614305_1] or I6L55_RS09825 [WP_070820540_1] or I6L55_RS12315 [WP_092100917_1] or I6L55_RS04165 [WP_092100942_1]

50. Dihydroneopterin monophosphate dephosphorylase, EC 3.6.1.-
   Dihydroneopterin monophosphate + H2O -> Dihydroneopterin + Phosphate  (cytosol)
   Genes: I6L55_RS07360 [WP_070614305_1] or I6L55_RS01610 [WP_092100429_1] or I6L55_RS04165 [WP_092100942_1] or I6L55_RS05525 [WP_092101220_1]

51. Dihydroneopterin aldolase reversible, EC 4.1.2.25
   Dihydroneopterin <-> 6-hydroxymethyl dihydropterin + Glycolaldehyde  (cytosol)
   Genes: folB [WP_092100659_1]

52. 6-hydroxymethyl-dihydropterin pyrophosphokinase, EC 2.7.6.3
   6-hydroxymethyl dihydropterin + ATP -> 6-hydroxymethyl-dihydropterin pyrophosphate + AMP + H+  (cytosol)

53. GTP cyclohydrolase II (25drapp), EC 3.5.4.25
   GTP + 3 H2O -> 2,5-Diamino-6-(ribosylamino)-4-(3H)-pyrimidinone 5'-phosphate + Formate + 2 H+ + Diphosphate  (cytosol)

54. Diaminohydroxyphosphoribosylaminopryrimidine deaminase (25drapp), EC 3.5.4.26
   2,5-Diamino-6-(ribosylamino)-4-(3H)-pyrimidinone 5'-phosphate + H+ + H2O -> 5-Amino-6-(5'-phosphoribosylamino)uracil + Ammonium  (cytosol)
   Genes: ribD [WP_092102648_1]

55. 5-amino-6-(5-phosphoribosylamino)uracil reductase, EC 1.1.1.193
   5-Amino-6-(5'-phosphoribosylamino)uracil + H+ + NADPH -> 5-Amino-6-(5'-phosphoribitylamino)uracil + NADP+  (cytosol)

56. Pyrimidine phosphatase, EC 3.1.3.-
   5-Amino-6-(5'-phosphoribitylamino)uracil + H2O -> 4-(1-D-Ribitylamino)-5-aminouracil + Phosphate  (cytosol)

57. GTP diphosphokinase, EC 2.7.6.5
   ATP + GTP -> AMP + Guanosine 3'-diphosphate 5'-triphosphate + H+  (cytosol)
   Genes: I6L55_RS00680 [WP_070771478_1] or I6L55_RS11755 [WP_083279516_1]

58. Guanosine 3'-diphosphate 5'-triphosphate 3'-diphosphatase, EC 3.1.7.2
   Guanosine 3'-diphosphate 5'-triphosphate + H2O -> GTP + Diphosphate  (cytosol)
   Genes: I6L55_RS10470 [WP_070450069_1]

59. Hydroxymethylpyrimidine kinase (ATP), EC 2.7.1.49
   4-Amino-5-hydroxymethyl-2-methylpyrimidine + ATP -> 4-Amino-2-methyl-5-phosphomethylpyrimidine + ADP + H+  (cytosol)
   Genes: pdxY [WP_070613979_1] or WP_092101458.1

60. Isochorismate synthase, EC 5.4.4.2
   Chorismate <-> Isochorismate  (cytosol)
   Genes: I6L55_RS10425 [WP_070484227_1]

61. Isochorismatase, EC 3.3.2.1
   H2O + Isochorismate -> 2,3-Dihydro-2,3-dihydroxybenzoate + Pyruvate  (cytosol)

62. 2,3-dihydro-2,3-dihydroxybenzoate dehydrogenase, EC 1.3.1.28
   2,3-Dihydro-2,3-dihydroxybenzoate + NAD+ <-> 2,3-Dihydroxybenzoate + H+ + NADH  (cytosol)
   Genes: cmrA [WP_070840285_1]

63. 2,3-dihydroxybenzoate adenylate synthase, EC 2.7.7.58
   2,3-Dihydroxybenzoate + ATP + H+ -> (2,3-Dihydroxybenzoyl)adenylate + Diphosphate  (cytosol)

64. Enterochelin synthase
   3 (2,3-Dihydroxybenzoyl)adenylate + 3 L-seryl-AMP -> 6 AMP + Enterochelin + 6 H+  (cytosol)

65. 3-methyl-2-oxobutanoate hydroxymethyltransferase, EC 2.1.2.11
   3-Methyl-2-oxobutanoate + H2O + 5,10-Methylenetetrahydrofolate -> 2-Dehydropantoate + 5,6,7,8-Tetrahydrofolate  (cytosol)

66. 2-dehydropantoate 2-reductase, EC 1.1.1.169
   2-Dehydropantoate + H+ + NADPH -> NADP+ + (R)-Pantoate  (cytosol)

67. Pantothenate synthase, EC 6.3.2.1
   Beta-Alanine + ATP + (R)-Pantoate -> AMP + H+ + (R)-Pantothenate + Diphosphate  (cytosol)
   Genes: I6L55_RS02870 [WP_092100655_1]

68. Pantothenate kinase, EC 2.7.1.33
   ATP + (R)-Pantothenate -> D-4'-Phosphopantothenate + ADP + H+  (cytosol)
   Genes: coaA [WP_070421685_1]

69. Phosphopantothenate-cysteine ligase, EC 6.3.2.5
   D-4'-Phosphopantothenate + CTP + L-Cysteine -> N-((R)-4-Phosphopantothenoyl)-L-cysteine + CMP + H+ + Diphosphate  (cytosol)
   Genes: coaBC [WP_092102666_1]

70. Phosphopantothenoylcysteine decarboxylase, EC 4.1.1.36
   N-((R)-4-Phosphopantothenoyl)-L-cysteine + H+ -> CO2 + Pantetheine 4'-phosphate  (cytosol)
   Genes: coaBC [WP_092102666_1]

71. Pantetheine-phosphate adenylyltransferase, EC 2.7.7.3
   ATP + H+ + Pantetheine 4'-phosphate -> Dephospho-CoA + Diphosphate  (cytosol)
   Genes: coaD [WP_070484190_1]

72. Dephospho-CoA kinase, EC 2.7.1.24
   ATP + Dephospho-CoA -> ADP + CoA + H+  (cytosol)
   Genes: coaE [WP_070771736_1]

73. NAD diphosphatase, EC 3.6.1.9
   H2O + NAD+ -> AMP + 2 H+ + NMN  (cytosol)
   Genes: ligA [WP_092102358_1]

74. NMN nucleosidase, EC 3.2.2.14
   H2O + NMN -> H+ + Nicotinamide + Alpha-D-Ribose 5-phosphate  (cytosol)

75. Nicotinamidase, EC 3.5.1.19
   H2O + Nicotinamide -> Nicotinate + Ammonium  (cytosol)
   Genes: I6L55_RS02245 [WP_070422580_1]

76. Nicotinic acid mononucleotide pyrophosphorylase, EC 6.3.4.21
   ATP + H2O + Nicotinate + 5-Phospho-alpha-D-ribose 1-diphosphate -> ADP + Nicotinate D-ribonucleotide + Phosphate + Diphosphate  (cytosol)
   Genes: I6L55_RS02330 [WP_070422592_1]

77. NAD kinase, EC 2.7.1.23
   ATP + NAD+ -> ADP + H+ + NADP+  (cytosol)
   Genes: I6L55_RS10845 [WP_070451574_1]

78. NAD synthase (nh3), EC 6.3.1.5
   ATP + Deamino-NAD+ + Ammonium -> AMP + H+ + NAD+ + Diphosphate  (cytosol)
   Genes: nadE [WP_070422599_1]

79. (L-seryl)adenylate synthase
   ATP + H+ + L-Serine <-> Diphosphate + L-seryl-AMP  (cytosol)
   Genes: I6L55_RS02965 [WP_092100676_1]

80. Coproporphyrinogen oxidase (O2 required), EC 1.3.3.3
   Coproporphyrinogen III + 2 H+ + O2 -> 2 CO2 + 2 H2O + Protoporphyrinogen IX  (cytosol)
   Genes: WP_092100457.1

81. Protoporphyrinogen oxidase (aerobic), EC 1.3.3.4
   1.5 O2 + Protoporphyrinogen IX -> 3 H2O + Protoporphyrin  (cytosol)
   Genes: I6L55_RS06025 [WP_092101330_1] or prmC [WP_092102294_1]

82. Ferrochelatase, EC 4.99.1.1
   Fe2+ + Protoporphyrin -> 2 H+ + Protoheme  (cytosol)
   Genes: I6L55_RS11290 [WP_092102582_1]

83. Glutamate-1-semialdehyde aminotransferase, EC 5.4.3.8
   L-Glutamate 1-semialdehyde <-> 5-Amino-4-oxopentanoate  (cytosol)
   Genes: hemL [WP_092101340_1]

84. Porphobilinogen synthase, EC 4.2.1.24
   2 5-Amino-4-oxopentanoate -> H+ + 2 H2O + Porphobilinogen  (cytosol)
   Genes: WP_092101320.1

85. Hydroxymethylbilane synthase, EC 4.3.1.8
   H2O + 4 Porphobilinogen -> Hydroxymethylbilane + 4 Ammonium  (cytosol)
   Genes: hemC [WP_092101318_1]

86. Uroporphyrinogen-III synthase, EC 4.2.1.75
   Hydroxymethylbilane -> H2O + Uroporphyrinogen III  (cytosol)
   Genes: I6L55_RS05995 [WP_070482066_1]

87. Uroporphyrinogen methyltransferase, EC 2.1.1.107
   2 S-Adenosyl-L-methionine + Uroporphyrinogen III -> 2 S-Adenosyl-L-homocysteine + Dihydrosirohydrochlorin + H+  (cytosol)
   Genes: I6L55_RS06875 [WP_070422741_1] or cobA [WP_070771436_1]

88. Sirohydrochlorin dehydrogenase (NAD), EC 1.3.1.76
   Dihydrosirohydrochlorin + NAD+ -> H+ + NADH + Sirohydrochlorin  (cytosol)
   Genes: cobA [WP_070771436_1]

89. Sirohydrochlorin ferrochelatase, EC 4.99.1.4
   Fe2+ + Sirohydrochlorin -> 3 H+ + Siroheme  (cytosol)
   Genes: cobA [WP_070771436_1]

90. SHCHD3
   Dihydrosirohydrochlorin + NAD+ -> H+ + NADH + Sirohydrochlorin 2  (cytosol)
   Genes: cobA [WP_070771436_1]

91. Uroporphyrinogen decarboxylase (uroporphyrinogen III), EC 4.1.1.37
   4 H+ + Uroporphyrinogen III -> 4 CO2 + Coproporphyrinogen III  (cytosol)
   Genes: hemE [WP_092101328_1]

92. Glutamyl-tRNA reductase, EC 1.2.1.70
   L-Glutamyl-tRNA(Glu) + H+ + NADPH -> L-Glutamate 1-semialdehyde + NADP+ + TRNA (Glu)  (cytosol)
   Genes: I6L55_RS05985 [WP_092101316_1]

93. Glutamyl-tRNA synthetase, EC 6.1.1.24
   ATP + L-Glutamate + TRNA (Glu) -> AMP + L-Glutamyl-tRNA(Glu) + Diphosphate  (cytosol)
   Genes: gluQRS [WP_070614369_1]

94. Pyridoxine 5'-phosphate oxidase, EC 1.4.3.5
   O2 + Pyridoxine 5'-phosphate -> Hydrogen peroxide + Pyridoxal 5'-phosphate  (cytosol)
   Genes: WP_092102108.1

95. Pyridoxine 5-phosphate phosphatase, EC 3.1.3.74
   H2O + Pyridoxine 5'-phosphate -> Phosphate + Pyridoxine  (cytosol)
   Genes: I6L55_RS01265 [WP_070422122_1] or pdxY [WP_070613979_1] or I6L55_RS03865 [WP_092100874_1]

96. Pyridoxine kinase, EC 2.7.1.35
   ATP + Pyridoxine -> ADP + H+ + Pyridoxine 5'-phosphate  (cytosol)
   Genes: pdxY [WP_070613979_1]